One subsystem of 851.301 (emmamglass/Bacterial_Pathogens_GENRE_Database), a genome-scale metabolic model of Fusobacterium nucleatum: 6 reactions and 3 genes.
The model file names no subsystems; reactions are grouped by the subsystem or pathway that their identifiers have in BiGG, VMH, KEGG or MetaCyc, so a group may be only a fragment of its pathway.
The model names genes by KEGG entries, such as fhw:RN87_06590. These are probably homologs, not this organism's own genes.

- 4-(Phosphonooxy)-threonine + H2O => 4-Hydroxy-L-threonine + Phosphate in the cytosol. O-Phospho-4-hydroxy-L-threonine phospho-lyase (adding water) (EC 4.2.3.1), encoded by fhw:RN87_06590.
- NAD + 4-(Phosphonooxy)-threonine <=> 2-Amino-3-oxo-4-phosphonooxybutyrate + NADH + H+ in the cytosol. NAD-dependent threonine 4-phosphate dehydrogenase (EC 1.1.1.262), encoded by rhk:Kim5_PC00514.
- H+ + 2-Amino-3-oxo-4-phosphonooxybutyrate => 3-Amino-2-oxopropyl phosphate + CO2 in the cytosol. rxn05116, encoded by rhk:Kim5_PC00514.
- Pyridoxol + NADP <=> NADPH + H+ + Pyridoxal in the cytosol. Pyridoxine:NADP+ 4-oxidoreductase (EC 1.1.1.65), no gene assigned.
- Pyridoxal + ATP <=> ADP + Pyridoxal phosphate + H+ in the cytosol. ATP:pyridoxal 5'-phosphotransferase (EC 2.7.1.35), no gene assigned.
- Pyridoxal phosphate + L-Glutamate => L-Glutamine + Glyceraldehyde3-phosphate + D-Ribulose5-phosphate in the cytosol. R07456, encoded by fhw:RN87_04475.

Subsystem: Vitamin B6 metabolism